A KEGG organism pathway
Organism: Massilia sp. NR 4-1 (Prokaryotes > Bacteria > Betaproteobacteria > Massilia)
Derived from the reference map by orthology, which does not show that the pathway is active here.

## Reaction sequence 1
(1) L-Aspartate => 4-Phospho-L-aspartate. ATP + L-Aspartate <=> ADP + 4-Phospho-L-aspartate (R00480, EC 2.7.2.4). Catalysed by aspartate kinase: ACZ75_08815.
(2) 4-Phospho-L-aspartate => L-Aspartate 4-semialdehyde. L-Aspartate 4-semialdehyde + Orthophosphate + NADP+ <=> 4-Phospho-L-aspartate + NADPH + H+ (R02291, EC 1.2.1.11). Catalysed by aspartate-semialdehyde dehydrogenase: ACZ75_26010.
(3) L-Aspartate 4-semialdehyde <=> L-Homoserine. L-Homoserine + NAD+ <=> L-Aspartate 4-semialdehyde + NADH + H+ (R01773, EC 1.1.1.3). Catalysed by homoserine dehydrogenase: ACZ75_26265. Alternatively: L-Homoserine + NADP+ <=> L-Aspartate 4-semialdehyde + NADPH + H+ (R01775, EC 1.1.1.3). Catalysed by homoserine dehydrogenase: ACZ75_26265.
(4) L-Homoserine => O-Phospho-L-homoserine. ATP + L-Homoserine <=> ADP + O-Phospho-L-homoserine (R01771, EC 2.7.1.39). Catalysed by homoserine kinase type II: ACZ75_14605.
(5) O-Phospho-L-homoserine => L-Threonine. O-Phospho-L-homoserine + H2O <=> L-Threonine + Orthophosphate (R01466, EC 4.2.3.1). Catalysed by threonine synthase: ACZ75_06205.

## Reaction sequence 2
(1) 3-Phospho-D-glycerate <=> 3-Phosphonooxypyruvate. 3-Phospho-D-glycerate + NAD+ <=> 3-Phosphonooxypyruvate + NADH + H+ (R01513, EC 1.1.1.95). Catalysed by D-3-phosphoglycerate dehydrogenase / 2-oxoglutarate reductase: ACZ75_20140.
(2) 3-Phosphonooxypyruvate <=> O-Phospho-L-serine. O-Phospho-L-serine + 2-Oxoglutarate <=> 3-Phosphonooxypyruvate + L-Glutamate (R04173, EC 2.6.1.52). Catalysed by phosphoserine aminotransferase: ACZ75_12095.
(3) O-Phospho-L-serine => L-Serine. O-Phospho-L-serine + H2O <=> L-Serine + Orthophosphate (R00582, EC 3.1.3.3). Catalysed by phosphoserine phosphatase: ACZ75_07405.

## Reaction sequence 3
(1) Glycine + Lipoylprotein <=> [Protein]-S8-aminomethyldihydrolipoyllysine + CO2 (R03425, EC 1.4.4.2). Catalysed by glycine cleavage system P protein (glycine dehydrogenase): ACZ75_03410.
(2) [Protein]-S8-aminomethyldihydrolipoyllysine + Tetrahydrofolate <=> Dihydrolipoylprotein + 5,10-Methylenetetrahydrofolate + Ammonia (R04125, EC 2.1.2.10). Catalysed by glycine cleavage system T protein (aminomethyltransferase): ACZ75_03420.
(3) Dihydrolipoylprotein => Lipoylprotein. Dihydrolipoylprotein + NAD+ <=> Lipoylprotein + NADH + H+ (R03815, EC 1.8.1.4). Catalysed by dihydrolipoyl dehydrogenase: ACZ75_26660, ACZ75_03990, ACZ75_19950, ACZ75_24525.
(4) From the substrate of step 2: Glycine + Tetrahydrofolate => Ammonia + 5,10-Methylenetetrahydrofolate. Glycine + Tetrahydrofolate + NAD+ <=> 5,10-Methylenetetrahydrofolate + Ammonia + CO2 + NADH + H+ (R01221, EC 1.4.1.27). Catalysed by glycine cleavage system P protein (glycine dehydrogenase): ACZ75_03410; dihydrolipoyl dehydrogenase: ACZ75_26660, ACZ75_03990, ACZ75_19950, ACZ75_24525; glycine cleavage system T protein (aminomethyltransferase): ACZ75_03420; glycine cleavage system H protein: ACZ75_03415.

## Reaction sequence 4
(1) L-Serine + L-Homocysteine => L-Cystathionine. L-Serine + L-Homocysteine <=> L-Cystathionine + H2O (R01290, EC 4.2.1.22). Catalysed by cystathionine beta-synthase: ACZ75_07820, ACZ75_23675.
(2) L-Cystathionine <=> L-Cysteine. L-Cystathionine + H2O <=> L-Cysteine + Ammonia + 2-Oxobutanoate (R01001, EC 4.4.1.1). Catalysed by cystathionine gamma-lyase: ACZ75_07825.

## Further reactions
* Glycine <=> L-Serine. 5,10-Methylenetetrahydrofolate + Glycine + H2O <=> Tetrahydrofolate + L-Serine (R00945, EC 2.1.2.1). Catalysed by glycine hydroxymethyltransferase: glyA (ACZ75_10665).
* L-Serine => Pyruvate. L-Serine <=> Pyruvate + Ammonia (R00220, EC 4.3.1.17, 4.3.1.19). Catalysed by L-serine dehydratase: ACZ75_06210; threonine dehydratase: ACZ75_16215, ACZ75_01165.
* Betaine aldehyde => Betaine. Betaine aldehyde + NAD+ + H2O <=> Betaine + NADH + 2 H+ (R02565, EC 1.2.1.8). Catalysed by betaine-aldehyde dehydrogenase: ACZ75_15515.
* Betaine aldehyde => Betaine. Betaine aldehyde + NADP+ + H2O <=> Betaine + NADPH + 2 H+ (R02566, EC 1.2.1.8). Catalysed by betaine-aldehyde dehydrogenase: ACZ75_15515.
* Glycine <=> L-2-Amino-3-oxobutanoic acid. Acetyl-CoA + Glycine <=> CoA + L-2-Amino-3-oxobutanoic acid (R00371, EC 2.3.1.29). Catalysed by glycine C-acetyltransferase: ACZ75_06220.
* L-Allothreonine => L-2-Amino-3-oxobutanoic acid. L-Allothreonine + NADP+ <=> L-2-Amino-3-oxobutanoic acid + NADPH + H+ (R10851, EC 1.1.1.381). Catalysed by 3-hydroxy acid dehydrogenase / malonic semialdehyde reductase: ACZ75_10670.
* L-Threonine => 2-Oxobutanoate. L-Threonine <=> 2-Oxobutanoate + Ammonia (R00996, EC 4.3.1.19). Catalysed by threonine dehydratase: ACZ75_16215, ACZ75_01165.
* L-Serine => L-Cysteine. L-Serine + Hydrogen sulfide <=> L-Cysteine + H2O (R00891, EC 4.2.1.22). Catalysed by cystathionine beta-synthase: ACZ75_07820, ACZ75_23675.
* L-Serine => Phosphatidylserine. CDP-diacylglycerol + L-Serine <=> CMP + Phosphatidylserine (R01800, EC 2.7.8.8). Catalysed by CDP-diacylglycerol---serine O-phosphatidyltransferase: ACZ75_20820, ACZ75_00455.
* L-Serine => L-Tryptophan. L-Serine + Indoleglycerol phosphate <=> L-Tryptophan + D-Glyceraldehyde 3-phosphate + H2O (R02722, EC 4.2.1.20). Catalysed by tryptophan synthase alpha chain: ACZ75_26035; tryptophan synthase beta chain: ACZ75_26030.
* D-Glycerate <=> Hydroxypyruvate. D-Glycerate + NAD+ <=> Hydroxypyruvate + NADH + H+ (R01388, EC 1.1.1.29, 1.1.1.81). Catalysed by glycerate dehydrogenase: ACZ75_08360; glyoxylate/hydroxypyruvate reductase: ACZ75_19560.
* D-Glycerate <=> Hydroxypyruvate. D-Glycerate + NADP+ <=> Hydroxypyruvate + NADPH + H+ (R01392, EC 1.1.1.79, 1.1.1.81). Catalysed by glyoxylate/hydroxypyruvate reductase: ACZ75_19560.
* D-Glycerate => 2-Phospho-D-glycerate. D-Glycerate + ATP <=> 2-Phospho-D-glycerate + ADP (R08572, EC 2.7.1.165). Catalysed by glycerate 2-kinase: ACZ75_20075, ACZ75_08955.
* 2-Phospho-D-glycerate <=> 3-Phospho-D-glycerate (R01518, EC 5.4.2.11). Catalysed by 2,3-bisphosphoglycerate-dependent phosphoglycerate mutase: gpmA (ACZ75_17570); 2,3-bisphosphoglycerate-dependent phosphoglycerate mutase: ACZ75_14745.

This pathway is Glycine, serine and threonine metabolism - Massilia sp. NR 4-1.
KEGG pathway mnr00260
Class: Metabolism > Amino acid metabolism

Serine is derived from 3-phospho-D-glycerate, an intermediate of glycolysis, and glycine is derived from serine. Threonine is an essential amino acid, which animals cannot synthesize. In bacteria and plants, threonine is derived from aspartate.

## Modules complete in this genome
* Serine biosynthesis, glycerate-3P => serine (M00020)
* Cysteine biosynthesis, homocysteine + serine => cysteine (M00338)
* Threonine biosynthesis, aspartate => homoserine => threonine (M00018)
* Glycine cleavage system (M00621)
